Cardiolipin Biosynthesis CL(i-12:0/i-12:0/a-15:0/i-15:0)[rac] (SMP0554245)

Organism: Bos taurus
Category: Metabolite Pathway / Metabolic
Propagated by homology from SMP0376103

Reactions among these elements:
1. Dihydroxyacetone phosphate + NADH => Glycerol 3-phosphate + NAD; catalyst: Glycerol-3-phosphate dehydrogenase [NAD(+)], cytoplasmic (GPD1)
2. Isododecanoyl-CoA + Glycerol 3-phosphate => Coenzyme A + LysoPA(i-12:0/0:0); catalyst: Glycerol-3-phosphate acyltransferase
3. LysoPA(i-12:0/0:0) + Isododecanoyl-CoA => PA(i-12:0/i-12:0) + Coenzyme A; catalyst: 1-Acyl-sn-glycerol-3-phosphate acyltransferase epsilon
4. Cytidine triphosphate + PA(i-12:0/i-12:0) => Pyrophosphate + CDP-DG(i-12:0/i-12:0); catalyst: Phosphatidate cytidylyltransferase 2
5. CDP-DG(i-12:0/i-12:0) + Glycerol 3-phosphate => PGP(i-12:0/i-12:0) + Cytidine monophosphate; catalyst: CDP-diacylglycerol--glycerol-3-phosphate 3-phosphatidyltransferase, mitochondrial

Proteins:
Glycerol-3-phosphate dehydrogenase [NAD(+)], cytoplasmic (GPD1, Q5EA88); Glycerol-3-phosphate dehydrogenase [NAD(+)], cytoplasmic (GPD1, Q2HJE6); Phosphatidate cytidylyltransferase 2 (CDS2, A0JNC1); CDP-diacylglycerol--glycerol-3-phosphate 3-phosphatidyltransferase, mitochondrial (PGS1, Q2KJ28); Glycerol-3-phosphate acyltransferase; 1-Acyl-sn-glycerol-3-phosphate acyltransferase epsilon; Phosphatidylglycerophosphatase and protein-tyrosine phosphatase 1; Cardiolipin synthase

Genes in the diagram:
GPAM, AGPAT4, PTPMT1, CRLS1

Metabolites:
CDP-DG(a-15:0/i-15:0); CDP-DG(i-12:0/i-12:0); Coenzyme A; Cytidine monophosphate; Cytidine triphosphate; Dihydroxyacetone phosphate; Glycerol 3-phosphate; Hydrogen Ion; Isododecanoyl-CoA; LysoPA(i-12:0/0:0); NAD; NADH; PA(i-12:0/i-12:0); PG(16:0/16:0); PGP(i-12:0/i-12:0); Phosphate; Pyrophosphate; Water

Summary:
Cardiolipin (CL) is an important component of the inner mitochondrial membrane where it constitutes about 20% of the total lipid composition. It is essential for the optimal function of numerous enzymes that are involved in mitochondrial energy metabolism (Wikipedia). Cardiolipin biosynthesis occurs mainly in the mitochondria, but there also exists an alternative synthesis route for CDP-diacylglycerol that takes place in the endoplasmic reticulum. This second route may supplement this pathway. All membrane-localized enzymes are coloured dark green in the image. First, dihydroxyacetone phosphate (or glycerone phosphate) from glycolysis is used by the cytosolic enzyme glycerol-3-phosphate dehydrogenase [NAD(+)] to synthesize sn-glycerol 3-phosphate. Second, the mitochondrial outer membrane enzyme glycerol-3-phosphate acyltransferase esterifies an acyl-group to the sn-1 position of sn-glycerol 3-phosphate to form 1-acyl-sn-glycerol 3-phosphate (lysophosphatidic acid or LPA). Third, the enzyme 1-acyl-sn-glycerol-3-phosphate acyltransferase converts LPA into phosphatidic acid (PA or 1,2-diacyl-sn-glycerol 3-phosphate) by esterifying an acyl-group to the sn-2 position of the glycerol backbone. PA is then transferred to the inner mitochondrial membrane to continue cardiolipin synthesis. Fourth, magnesium-dependent phosphatidate cytidylyltransferase catalyzes the conversion of PA into CDP-diacylglycerol. Fifth, CDP-diacylglycerol--glycerol-3-phosphate 3-phosphatidyltransferase synthesizes phosphatidylglycerophosphate (PGP). Sixth, phosphatidylglycerophosphatase and protein-tyrosine phosphatase dephosphorylates PGP to form phosphatidylglycerol (PG). Last, cardiolipin synthase catalyzes the synthesis of cardiolipin by transferring a phosphatidyl group from a second CDP-diacylglycerol to PG. It requires a divalent metal cation cofactor.

References:
PMID 16305752, PMID 16276094, PMID 19393038